Pyruvate metabolism in Bacteroides salyersiae
Subsystem of 291644.0 (lanl/friendlyNets), a genome-scale metabolic model of Bacteroides salyersiae. It holds 7 reactions and 7 genes.
The model file names no subsystems; reactions are grouped by the subsystem or pathway that their identifiers have in BiGG, VMH, KEGG or MetaCyc, so a group may be only a fragment of its pathway.

reaction | equation | compartment | EC | gene rule | PMID
rxn00162_c0: oxaloacetate carboxy-lyase (pyruvate-forming) | Oxaloacetate + H+ -> CO2 + Pyruvate | cytosol | 1.1.1.38, 1.1.1.40, 4.1.1.112 | RB604_RS19550 [WP_005929780.1] | -
rxn00151_c0: ATP:pyruvate,phosphate phosphotransferase | ATP + Phosphate + Pyruvate -> PPi + AMP + Phosphoenolpyruvate + 2 H+ | cytosol | 2.7.9.1 | ppdK [WP_005931483.1] | -
rxn01831_c0: (R)-Lactaldehyde:NAD+ oxidoreductase | D-Lactaldehyde + NAD <-> NADH + H+ + 2-Oxopropanal | cytosol | 1.1.1.21, 1.1.1.78, 1.1.1.79 | WP_005924995.1 or WP_005924995.1 | -
rxn01834_c0: (R)-S-Lactoylglutathione methylglyoxal-lyase (isomerizing) | (R)-S-Lactoylglutathione <-> GSH + 2-Oxopropanal | cytosol | 4.4.1.5 | RB604_RS18625 [WP_005930262.1] | -
rxn00161_c0: (S)-Malate:NADP+ oxidoreductase(oxaloacetate-decarboxylating) | NADP + L-Malate -> NADPH + CO2 + Pyruvate | cytosol | 1.1.1.40 | RB604_RS20415 [WP_005933229.1] | -
rxn01274_c0: (R)-S-Lactoylglutathione hydrolase | (R)-S-Lactoylglutathione + H2O -> GSH + H+ + D-Lactate | cytosol | 3.1.2.6 | RB604_RS09775 [WP_005924889.1] | -
rxn00157_c0: Acetyl-CoA:formate C-acetyltransferase | Acetyl-CoA + Formate -> CoA + Pyruvate | cytosol | 2.3.1.54 | WP_044094013.1 | -

Genes: RB604_RS19550, WP_005924995.1, ppdK, RB604_RS20415, RB604_RS09775, WP_044094013.1, RB604_RS18625